Membrane Lipid Metabolism in an organism or community that the file does not name
Subsystem of NL_bin_10_pep (JianfengLiu1/Biohydrogen_GEMs_iMeta), a genome-scale metabolic model of an organism or community that the file does not name. It holds 6 reactions and 4 genes.
The model file names no subsystems; reactions are grouped by the subsystem or pathway that their identifiers have in BiGG, VMH, KEGG or MetaCyc, so a group may be only a fragment of its pathway.

- Acetyl-CoA + Dodecanoyl-CoA (n-C12:0CoA) <-> 3-Oxotetradecanoyl-CoA + Coenzyme A in the cytosol. Acetyl-CoA C-acyltransferase (dodecanoyl-CoA) (r) (EC 2.3.1.16, 2.3.1.9), no gene assigned.
- 3-Oxotetradecanoyl-CoA + H+ + Nicotinamide adenine dinucleotide - reduced <-> (S)-3-Hydroxytetradecanoyl-CoA + Nicotinamide adenine dinucleotide in the cytosol. 3-hydroxyacyl-CoA dehydrogenase (3-oxotetradecanoyl-CoA) (EC 1.1.1.211, 1.1.1.35), no gene assigned.
- (S)-3-Hydroxytetradecanoyl-CoA <-> H2O + Trans-Tetradec-2-enoyl-CoA in the cytosol. 3-hydroxyacyl-CoA dehydratase (3-hydroxytetradecanoyl-CoA) (EC 4.2.1.17, 4.2.1.74), no gene assigned.
- Acetyl-CoA + ATP + Bicarbonate -> ADP + H+ + Malonyl CoA + Phosphate in the cytosol. Acetyl-CoA carboxylase (EC 6.4.1.2), encoded by NL_bin_10_GM000250 or NL_bin_10_GM001756 or NL_bin_10_GM001758.
- Crotonoyl-CoA + Flavin adenine dinucleotide reduced -> Butanoyl-CoA + Flavin adenine dinucleotide oxidized in the cytosol. Acyl-CoA dehydrogenase (butanoyl-CoA), encoded by NL_bin_10_GM000117.
- Dodecanoyl-CoA (n-C12:0CoA) + Flavin adenine dinucleotide oxidized <-> Trans-Dodec-2-enoyl-CoA + Flavin adenine dinucleotide reduced in the cytosol. Acyl-CoA dehydrogenase (dodecanoyl-CoA) (EC 1.3.3.6, 1.3.8.7, 1.3.8.8, 1.3.99.-, 1.3.99.3), no gene assigned.

Genes: NL_bin_10_GM000250, NL_bin_10_GM001756, NL_bin_10_GM001758, NL_bin_10_GM000117